One subsystem of AGORA2 Lysinibacillus sphaericus C3 41, a genome-scale metabolic model of Lysinibacillus sphaericus C3 41, version 2.01: 27 reactions and 26 genes.
Reactions are grouped by the subsystem they have in other AGORA2 strains.

reaction | equation | compartment | EC | gene rule | PMID
Cobinamide adenyltransferase | ATP + Cobinamide + H+ <=> Adenosyl cobinamide + triphosphate(5-) | cytoplasm | 2.5.1.17 | g.1506.peg.2588 | -
adenosylcobinamide amidohydrolase | adenosyl-cobyric acid + 1-Aminopropan-2-ol <=> Adenosyl cobinamide + H2O | cytoplasm | 3.5.1.90 | g.1506.peg.1145 or g.1506.peg.862 | -
Adenosyl cobinamide kinase | Adenosyl cobinamide + ATP => Adenosyl cobinamide phosphate + ADP + H+ | cytoplasm | 2.7.1.156 | g.1506.peg.1236 | -
Adenosyl cobinamide phosphate guanyltransferase | Adenosyl cobinamide phosphate + GTP + H+ => Adenosine-GDP-cobinamide + Diphosphate | cytoplasm | 2.7.1.156 | 444177.5.peg.2557 | -
Adenosylcobalamin 5-phosphate synthase | Adenosine-GDP-cobinamide + N1-(alpha-D-ribosyl)-5,6-dimethylbenzimidazole => Adenosylcobalamin + GMP + H+ | cytoplasm | 3.1.3.73 | 444177.5.peg.2558 | -
Adenosyl cobinamide kinase (GTP) | Adenosyl cobinamide + GTP => Adenosyl cobinamide phosphate + GDP + H+ | cytoplasm | 2.7.1.156 | g.1506.peg.1236 | -
precorrin-6A reductase | cobalt-precorrin 6 + H+ + NADPH => cobalt-dihydro-precorrin 6 + NADP+ | cytoplasm | 1.3.1.54 | 444177.5.peg.3523 | -
precorrin-6Y C5,15-methyltransferase (decarboxylating) | 2 S-Adenosyl-L-methionine + cobalt-dihydro-precorrin 6 => 2 S-Adenosyl-L-homocysteine + CO2 + cobalt-precorrin 8 + H+ | cytoplasm | 2.1.1.132 | 444177.5.peg.3519 or 444177.5.peg.3520 | -
S adenosyl L methionine precorrin 1 C methyltransferase | S-Adenosyl-L-methionine + Precorrin 1 <=> S-Adenosyl-L-homocysteine + dihydrosirohydrochlorin | cytoplasm | - | g.1506.peg.2373 or g.1506.peg.4393 or g.1506.peg.2809 | -
S adenosyl L methionine uroporphyrinogen III C methyltransferase | S-Adenosyl-L-methionine + Uroporphyrinogen III <=> S-Adenosyl-L-homocysteine + H+ + Precorrin 1 | cytoplasm | - | g.1506.peg.2373 or g.1506.peg.4393 or g.1506.peg.2809 | -
precorrin-2 C20-methyltransferase | S-Adenosyl-L-methionine + dihydrosirohydrochlorin => S-Adenosyl-L-homocysteine + H+ + Precorrin 3 A | cytoplasm | 2.1.1.130 | g.1506.peg.2922 | -
precorrin-8X methylmutase | cobalt-precorrin 8 <=> Cobyrinate | cytoplasm | 5.4.1.2 | 444177.5.peg.3522 | -
Cob(II)yrinate a,c-diamide synthase (glutamine-hydrolysing) | 2 ATP + Cobyrinate + 2 L-glutamine + H2O => 2 ADP + Cob(II)yrinate a,c diamide + 2 L-glutamate + H+ + Diphosphate | cytoplasm | 6.3.1.- | 444177.5.peg.3515 | -
cob(II)yrinic acid a,c-diamide reductase | 2 Cob(II)yrinate a,c diamide + NADH => 2 Cob(I)yrinate a,c diamide + H+ + NAD+ | cytoplasm | 1.16.8.1 | 444177.5.peg.1092 or 444177.5.peg.3510 | -
cob(I)yrinic acid a,c-diamide adenosyltransferase | ATP + Cob(I)yrinate a,c diamide + H+ => Adenosyl cobyrinate diamide + triphosphate(5-) | cytoplasm | 2.5.1.17 | 444177.5.peg.1092 or 444177.5.peg.3510 | -
adenosylcobyric acid synthase (glutamine-hydrolysing) | Adenosyl cobyrinate diamide + 4 ATP + 4 L-glutamine + 4 H2O => adenosyl-cobyric acid + 4 ADP + 4 L-glutamate + 4 H+ + 4 phosphate | cytoplasm | 6.3.5.10 | 444177.5.peg.3509 | -
adenosylcobinamide-phosphate synthase | adenosyl-cobyric acid + 1-Aminopropan-2-ol + ATP => Adenosyl cobinamide + ADP + H+ + phosphate | cytoplasm | 6.3.1.10 | g.1506.peg.1521 | -
adenosylcobinamide-phosphate synthase | adenosyl-cobyric acid + D-1-Aminopropan-2-ol O-phosphate + ATP => Adenosyl cobinamide phosphate + ADP + H+ + phosphate | cytoplasm | 6.3.1.10 | 444177.5.peg.2554 | -
precorrin-3B C17-methyltransferase | S-Adenosyl-L-methionine + Precorrin 3B => S-Adenosyl-L-homocysteine + 3 H+ + Precorrin 4 | cytoplasm | 2.1.1.131 | g.1506.peg.2870 | -
precorrin-4 C11-methyltransferase | S-Adenosyl-L-methionine + Precorrin 4 => S-Adenosyl-L-homocysteine + H+ + Precorrin 5 | cytoplasm | 2.1.1.133 | g.1506.peg.2998 | -
precorrin-8X methylmutase | H+ + Precorrin 8 => Hydrogenobyrinate | cytoplasm | 5.4.1.2 | g.1506.peg.2453 | -
alpha-ribazole 5-phosphate phosphatase | N1-(5-Phospho-alpha-D-ribosyl)-5,6-dimethylbenzimidazole + H2O => phosphate + N1-(alpha-D-ribosyl)-5,6-dimethylbenzimidazole | cytoplasm | 3.1.3.- | g.1506.peg.1316 | -
sirohydrochlorin cobaltochelatase, irreversible | Co2+ + sirohydrochlorin => cobalt-precorrin 2 + H+ | cytoplasm | 4.99.1.3 | g.1506.peg.2324 | -
precorrin-2 C20-methyltransferase | S-Adenosyl-L-methionine + cobalt-precorrin 2 => S-Adenosyl-L-homocysteine + cobalt-precorrin 3 + H+ | cytoplasm | 2.1.1.130 | g.1506.peg.2922 | -
precorrin-3B C17-methyltransferase | S-Adenosyl-L-methionine + cobalt-precorrin 3 => S-Adenosyl-L-homocysteine + cobalt-precorrin 4 | cytoplasm | 2.1.1.131 | g.1506.peg.2870 | -
precorrin-4 C11-methyltransferase | S-Adenosyl-L-methionine + cobalt-precorrin 4 => S-Adenosyl-L-homocysteine + cobalt-precorrin 5 + H+ | cytoplasm | 2.1.1.133 | g.1506.peg.2998 | -
threonine-phosphate decarboxylase | H+ + L-Threonine O-3-phosphate => D-1-Aminopropan-2-ol O-phosphate + CO2 | cytoplasm | 4.1.1.81 | g.1506.peg.1899 | -

Genes: 444177.5.peg.2557, g.1506.peg.1145, g.1506.peg.862, g.1506.peg.1521, 444177.5.peg.2554, 444177.5.peg.3509, g.1506.peg.1236, 444177.5.peg.2558, g.1506.peg.2588, g.1506.peg.2922, g.1506.peg.2870, g.1506.peg.2998, 444177.5.peg.3519, 444177.5.peg.3520, 444177.5.peg.3523, 444177.5.peg.3522, 444177.5.peg.1092, 444177.5.peg.3510, 444177.5.peg.3515, g.1506.peg.2373, g.1506.peg.4393, g.1506.peg.2809, g.1506.peg.2453, g.1506.peg.1316, g.1506.peg.2324, g.1506.peg.1899

Subsystem: Vitamin B12 metabolism